One subsystem of unknown_taxon_SEED_model (freiburgermsu/CommScores), a genome-scale metabolic model of an organism or community that the file does not name: 9 reactions and 16 genes.
The model file names no subsystems; reactions are grouped by the subsystem or pathway that their identifiers have in BiGG, VMH, KEGG or MetaCyc, so a group may be only a fragment of its pathway.

reaction | equation | compartment | EC | gene rule | PMID
5-methyltetrahydrofolate:NADP+ oxidoreductase | NADP + 5-Methyltetrahydrofolate <=> NADPH + H+ + 5-10-Methylenetetrahydrofolate | cytosol | 1.5.1.20 | PK_S18_assembly.RAST.CDS.796 or PK_S18_assembly.RAST.CDS.796_mRNA | -
5,10-methylenetetrahydrofolate:NADP+ oxidoreductase | NADP + 5-10-Methylenetetrahydrofolate <=> NADPH + 5-10-Methenyltetrahydrofolate | cytosol | 1.5.1.5 | PK_S18_assembly.RAST.CDS.3574 or PK_S18_assembly.RAST.CDS.4705 | -
5,10-Methenyltetrahydrofolate 5-hydrolase(decyclizing) | H2O + 5-10-Methenyltetrahydrofolate <=> H+ + 10-Formyltetrahydrofolate | cytosol | 3.5.4.9 | PK_S18_assembly.RAST.CDS.3574 or PK_S18_assembly.RAST.CDS.4705 | -
rxn03005 | 2 H+ + Tetrahydrofolate + N-Formyl-GAR <=> H2O + 5-10-Methenyltetrahydrofolate + GAR | cytosol | 2.1.2.2 | PK_S18_assembly.RAST.CDS.3385 or PK_S18_assembly.RAST.CDS.3385_mRNA | -
S Aminomethyldihydrolipoylprotein 6S tetrahydrofolate aminomethyltransferase ammonia forming | H2O + 5-10-Methenyltetrahydrofolate <=> H+ + 5-Formyltetrahydrofolate | cytosol | 2.1.2.10 | PK_S18_assembly.RAST.CDS.568 or PK_S18_assembly.RAST.CDS.568_mRNA or PK_S18_assembly.RAST.CDS.853 or PK_S18_assembly.RAST.CDS.853_mRNA | -
5-Formyltetrahydrofolate cyclo-ligase (ADP-forming) | ATP + 5-Formyltetrahydrofolate => ADP + Phosphate + 5-10-Methenyltetrahydrofolate | cytosol | 6.3.3.2 | PK_S18_assembly.RAST.CDS.2081 or PK_S18_assembly.RAST.CDS.2081_mRNA | -
5-methyltetrahydrofolate:NAD+ oxidoreductase | NAD + 5-Methyltetrahydrofolate <=> NADH + H+ + 5-10-Methylenetetrahydrofolate | cytosol | 1.5.1.20 | PK_S18_assembly.RAST.CDS.796 or PK_S18_assembly.RAST.CDS.796_mRNA | -
5,6,7,8-Tetrahydrofolate:NADP+ oxidoreductase | NADP + Tetrahydrofolate <=> NADPH + H+ + Dihydrofolate | cytosol | 1.5.1.3 | (PK_S18_assembly.RAST.CDS.3036 or PK_S18_assembly.RAST.CDS.3036_mRNA) or (PK_S18_assembly.RAST.CDS.709 or PK_S18_assembly.RAST.CDS.709_mRNA) | -
Dihydrofolate:NADP+ oxidoreductase | NADP + Dihydrofolate <=> NADPH + H+ + Folate | cytosol | 1.5.1.3 | (PK_S18_assembly.RAST.CDS.3036 or PK_S18_assembly.RAST.CDS.3036_mRNA) or (PK_S18_assembly.RAST.CDS.709 or PK_S18_assembly.RAST.CDS.709_mRNA) | -

Genes: PK_S18_assembly.RAST.CDS.796, PK_S18_assembly.RAST.CDS.796_mRNA, PK_S18_assembly.RAST.CDS.3574, PK_S18_assembly.RAST.CDS.4705, PK_S18_assembly.RAST.CDS.2081, PK_S18_assembly.RAST.CDS.2081_mRNA, PK_S18_assembly.RAST.CDS.3385, PK_S18_assembly.RAST.CDS.3385_mRNA, PK_S18_assembly.RAST.CDS.568, PK_S18_assembly.RAST.CDS.568_mRNA, PK_S18_assembly.RAST.CDS.853, PK_S18_assembly.RAST.CDS.853_mRNA, PK_S18_assembly.RAST.CDS.3036, PK_S18_assembly.RAST.CDS.3036_mRNA, PK_S18_assembly.RAST.CDS.709, PK_S18_assembly.RAST.CDS.709_mRNA

Subsystem: One carbon pool by folate